NAD salvage pathway II (PNC IV cycle) in Serinicoccus marinus
Subsystem of Serinicoccus-marinus (paromita98/RECONSTRUCTION-OF-GENOME-SCALE-METABOLIC-MODEL), a genome-scale metabolic model of Serinicoccus marinus. It holds 6 reactions and 1 gene.

reaction | equation | compartment | EC | gene rule | PMID
rxn00076_c0: NAD+ phosphohydrolase | H2O + NAD → 2 H+ + AMP + Nicotinamide ribonucleotide | cytosol | 3.6.1.22 | - | -
rxn00105_c0: ATP:nicotinamide-nucleotide adenylyltransferase | ATP + Nicotinamide ribonucleotide ⇌ PPi + NAD | cytosol | 2.7.7.18 | NZ_CP043808_1_2024409_2023855 | -
rxn00138_c0: deamido-NAD+:ammonia ligase (AMP-forming) | NH3 + ATP + Deamido-NAD → PPi + 2 H+ + NAD + AMP | cytosol | 6.3.5.1 | - | -
rxn00190_c0: Deamido-NAD+:L-glutamine amido-ligase (AMP-forming) | H2O + ATP + L-Glutamine + Deamido-NAD → PPi + 2 H+ + NAD + L-Glutamate + AMP | cytosol | 6.3.5.1 | - | -
rxn02154_c0: Deamino-NAD+ nucleotidohydrolase | H2O + Deamido-NAD → 2 H+ + AMP + Nicotinate ribonucleotide | cytosol | 3.6.1.22 | - | -
rxn02155_c0: ATP:nicotinamide-nucleotide adenylyltransferase | ATP + Nicotinate ribonucleotide ⇌ PPi + Deamido-NAD | cytosol | 2.7.7.18 | NZ_CP043808_1_2024409_2023855 | -